# Two-component system - Clostridium acetobutylicum DSM 1731
KEGG pathway cae02020
Organism: Clostridium acetobutylicum DSM 1731 (Prokaryotes > Bacteria > Clostridia > Clostridium)
The steps and any description are KEGG's general ones. This genome's genes are matched to them by orthology.
Class: Environmental Information Processing > Signal transduction

Interactions and regulation (reference wiring, genes placed by orthology)
  Key: -> activation, -| inhibition, => induced expression, =| repressed expression, --- binding, -+- dissociation, ..> indirect effect, -/- lost interaction, ... state change.
  Orthophosphate is linked to SMB_G1726 [phoR] (relation type not given)
  SMB_G1726 [phoR] -> phoP (phosphorylation)
  cssS -> SMB_G3704 [cssR] (phosphorylation)
  SMB_G3704 [cssR] => htrA/SMB_G3255 [degP]
  Potassium cation -> kdpD
  kdpD -> kdpE (phosphorylation)
  kdpE => kdpA; kdpB; kdpC
  SMB_G3468 [ydfH] -> ydfI (phosphorylation)
  ydfI => ydfJ
  rpoN => ppdD
  yxdK -> yvcP (phosphorylation)
  yvcP => yvcR; SMB_G0232 [bceB]
  the complex of cheA/SMB_G2253 [cheA] + mcpB group (mcpB, yoaH, yvaQ, tlpB, mcp1, mcp4, tlpA, mcpC, tsr, SMB_G0121 [mcp], SMB_G0831 [mcp], SMB_G1410 [mcp], SMB_G2582 [mcp], SMB_G2780 [mcp], SMB_G2781 [mcp], SMB_G2810 [mcp], SMB_G2839 [mcp], SMB_G3514 [mcp]) + cheW/SMB_G2250 [cheW] -> cheY/SMB_G0118 [cheY]/SMB_G2251 [cheY]; cheB; cheV (phosphorylation)
  cheB -| mcpB group (demethylation)
  cheR -> mcpB group (methylation)
  vanR => vanR
  dpiB -> agrA (phosphorylation)
  SMB_G2247 [flgM] -| whiG

Genes
  SMB_G1726: sensor histidine kinase [K07636; EC 2.7.13.3]
  phoP (SMB_G1725): response regulator [K07658]
  pstS (SMB_G1730): periplasmic phosphate-binding protein [K02040]
  cssS (SMB_G3703): membrane associated sensory histidine kinase [K07650; EC 2.7.13.3]
  SMB_G3704: response regulator [K07770]
  htrA (SMB_G2468): HtrA-like serine protease [K04771; EC 3.4.21.107]
  SMB_G3255: trypsin-like serine protease [K04771; EC 3.4.21.107]
  SMB_G1580: flagellin [K02406]
  flaB3 (SMB_G1659): flagellin [K02406]
  hag (SMB_G2200): flagellin family protein [K02406]
  SMB_G2236: hook-associated protein, flagellin family [K02406]
  whiG (SMB_G2176): sigma factor of SigD/WhiG family [K02405]
  SMB_G0310: chemotaxis motility protein A, motA [K02556]
  motA (SMB_G1871): flagellar motor protein MotA [K02556]
  kdpD (SMB_G3719): sensor protein KdpD [K07646; EC 2.7.13.3]
  kdpE (SMB_G3718): KDP operon transcriptional regulatory protein KdpE [K07667]
  kdpA (SMB_G3723): potassium-transporting ATPase subunit A [K01546]
  kdpB (SMB_G3722): potassium-transporting ATPase subunit B [K01547; EC 7.2.2.6]
  kdpC (SMB_G3721): potassium-transporting ATPase subunit C [K01548]
  SMB_G3257: response regulator [K07775]
  sacB1 (SMB_G1797): levansucrase [K00692; EC 2.4.1.10]
  dnaA (SMB_G0001): chromosomal replication initiation protein [K02313]
  yvcR (SMB_G0231): ABC transporter, ATP-binding protein [K11631]
  SMB_G0232: permease [K11632]
  yxdK (SMB_G0230): sensory transduction histidine kinase [K19081; EC 2.7.13.3]
  yvcP (SMB_G0229): response regulator [K19082]
  SMB_G2469: histidine kinase [K18345; EC 2.7.13.3]
  yodJ (SMB_G3334): D-alanyl-D-alanine carboxypeptidase [K07260; EC 3.4.17.14]
  vanR (SMB_G3556): response regulator [K20488]
  SMB_G2104: Spo0A protein [K07699]
  dcuB (SMB_G3538): anaerobic C4-dicarboxylate transporter [K07792]
  lytT (SMB_G1695): response regulator [K07705]
  natA (SMB_G3592): Na+ ABC transporter ATP-binding protein, NATA [K09697; EC 7.2.2.4]
  natB (SMB_G3591): Na+ ABC transporter, NATB [K09696]
  SMB_G0079: putative accessory regulator protein [K07813]
  dpiB (SMB_G0081): histidine kinase-like ATPase [K07706; EC 2.7.13.3]
  agrA (SMB_G0082): accessory regulator protein A [K07707]
  csrA (SMB_G2242): carbon storage regulator, csrA [K03563]
  SMB_G3468: membrane associated, signal transduction histidine kinase-like ATPase [K11623; EC 2.7.13.3]
  ydfI (SMB_G3467): response regulator [K11624]
  ydfJ (SMB_G3469): membrane export protein, SecD/SecF protein exporter [K11625]
  yggR (SMB_G2012): ATPase involved in pili biogenesis [K02283; EC 7.4.2.8]
  nrgB (SMB_G0695): nitrogen regulatory protein PII, nrgB [K04751]
  glnA (SMB_G2693): glutamine synthetase type III [K01915; EC 6.3.1.2]
  ctfa (SMB_P161): butyrate-acetoacetate COA-transferase subunit A [K01034; EC 2.8.3.8, 2.8.3.9]
  ctfb (SMB_P162): butyrate-acetoacetate COA-transferase subunit B [K01035; EC 2.8.3.8, 2.8.3.9]
  SMB_G2909: acetyl-CoA acetyltransferase [K00626; EC 2.3.1.9]
  thil (SMB_P077): acetyl-CoA acetyltransferase [K00626; EC 2.3.1.9]
  rpoN (SMB_G0721): RNA polymerase factor sigma-54 [K03092]
  ppdD (SMB_G2136): pilin family general secretion pathway protein [K02650]
  mbhs (SMB_P139): periplasmic hydrogenase small subunit, dehydrogenase [K06282; EC 1.12.99.6]
  mbhl (SMB_P140): periplasmic hydrogenase large subunit, dehydrogenase [K06281; EC 1.12.99.6]
  cheR (SMB_G0122): chemotaxis protein methyltransferase [K00575; EC 2.1.1.80]
  cheR (SMB_G2254): chemotaxis protein methyltransferase [K00575; EC 2.1.1.80]
  SMB_G0121: membrane-associated methyl-accepting chemotaxis protein [K03406]
  mcpB (SMB_G0255): methyl-accepting chemotaxis protein [K03406]
  yoaH (SMB_G0452): methyl-accepting chemotaxis protein [K03406]
  yvaQ (SMB_G0554): methyl-accepting chemotaxis protein [K03406]
  mcpB (SMB_G0821): methyl-accepting chemotaxis protein [K03406]
  SMB_G0831: methyl-accepting chemotaxis protein [K03406]
  tlpB (SMB_G0926): methyl-accepting chemotaxis protein [K03406]
  SMB_G1410: membrane associated chemotaxis sensory transducer [K03406]
  mcp1 (SMB_G1604): methyl-accepting chemotaxis-like protein (chemotaxis sensory transducer) [K03406]
  mcp4 (SMB_G1625): methyl-accepting chemotaxis-like protein (chemotaxis sensory transducer) [K03406]
  SMB_G2582: membrane-associated methyl-accepting chemotaxis protein [K03406]
  tlpA (SMB_G2652): methyl-accepting chemotaxis protein [K03406]
  SMB_G2780: membrane associated methyl-accepting chemotaxis protein [K03406]
  SMB_G2781: methyl-accepting chemotaxis protein [K03406]
  yvaQ (SMB_G2798): methyl-accepting chemotaxis protein [K03406]
  SMB_G2810: methyl-accepting chemotaxis protein [K03406]
  SMB_G2839: membrane associated methyl-accepting chemotaxis protein [K03406]
  tlpB (SMB_G2857): methyl-accepting chemotaxis protein [K03406]
  mcpB (SMB_G3389): methyl-accepting chemotaxis protein [K03406]
  mcpC (SMB_G3434): methyl-accepting chemotaxis protein [K03406]
  SMB_G3514: methyl-accepting chemotaxis protein [K03406]
  yvaQ (SMB_G3549): methyl-accepting chemotaxis protein [K03406]
  tsr (SMB_G3729): membrane-associated methyl-accepting chemotaxis protein [K03406]
  cheW (SMB_G0120): chemotaxis protein CheW [K03408]
  SMB_G2250: chemotaxis signal transduction protein CheW [K03408]
  cheW (SMB_G2257): chemotaxis protein CheW [K03408]
  cheA (SMB_G0119): chemotaxis protein cheA [K03407; EC 2.7.13.3]
  SMB_G2253: chemotaxis histidine kinase CheA [K03407; EC 2.7.13.3]
  SMB_G0118: protein cheY-like protein [K03413]
  cheY (SMB_G0123): chemotaxis respons regulator [K03413]
  SMB_G2251: chemotaxis signal receiving protein [K03413]
  cheB (SMB_G2255): methylesterase CheB/methylase CheR [K03412; EC 3.1.1.61, 3.5.1.44]
  cheV (SMB_G1254): chemotaxis protein CheV [K03415]
  crp (SMB_P081): CRP (cyclic AMP receptor protein) regulatory protein [K10914]
  glnL (SMB_G3322): hypothetical protein [K07719]
  SMB_G2910: UDP-N-acetylglucosamine 2-epimerase [K01791; EC 5.1.3.14]
  wecB (SMB_G3100): UDP-N-acetylglucosamine 2-epimerase [K01791; EC 5.1.3.14]
  SMB_G3410: pectin methylesterase [K01051; EC 3.1.1.11]
  celK (SMB_G0574): cellulase CelE-like protein [K01179; EC 3.2.1.4]
  eglA (SMB_G0720): endo-1,4-beta glucanase [K01179; EC 3.2.1.4]
  engD (SMB_G0841): endoglucanase family protein 5 [K01179; EC 3.2.1.4]
  engD (SMB_G0842): endoglucanase family protein 5 [K01179; EC 3.2.1.4]
  celB (SMB_G0929): non-processive endoglucanase [K01179; EC 3.2.1.4]
  celCCG (SMB_G0930): non-processive endoglucanase [K01179; EC 3.2.1.4]
  SMB_G2247: regulator of flagellin synthesis, FLGM [K02398]
